AGORA2 Escherichia coli FDA517: Butanoate metabolism
Organism: Escherichia coli FDA517
8 reactions and 7 genes.

1. (S)-3-Hydroxybutanoyl-coa[c] 3-epimerase (3HBCOAE), EC 5.1.2.3
   (S)-3-hydroxybutanoyl-CoA(4-) <=> (R)-3-hydroxybutanoyl-CoA(4-)  (cytosol)
   Genes: (ECFDA517_RS26615 or ECFDA517_RS18190) or (ECFDA517_RS18190 or ECFDA517_RS26615)

2. Acetyl-CoA:acetoacetyl-CoA transferase, reversible (ACACCTr), EC 2.8.3.8
   Acetoacetyl-CoA + Acetate <=> Acetoacetate + Acetyl-CoA  (cytosol)
   Genes: ECFDA517_RS13615 and ECFDA517_RS13615

3. Acetyl-CoA:butyrate-CoA transferase, reversible (BUTCTr), EC 2.8.3.8
   Acetate + Butanoyl-CoA <=> Acetyl-CoA + Butyrate  (cytosol)
   Genes: ECFDA517_RS13615 and ECFDA517_RS13615

4. glutaryl-CoA dehydrogenase (GLUTCOADH2), EC 1.3.8.6
   FAD + glutaryl-CoA(5-) + H+ => crotonoyl-CoA(4-) + CO2 + FADH2  (cytosol)

5. acyl-CoA dehydrogenase (butanoyl-CoA) (ACOAD1), EC 1.3.8.1
   crotonoyl-CoA(4-) + H+ + NADH <=> Butanoyl-CoA + NAD+  (cytosol)
   Genes: ECFDA517_RS02235

6. malate decarboxylating oxidoreductase (decarboxylating) (MALDDH), EC 1.1.1.83
   D-Malate + NAD+ => CO2 + NADH + Pyruvate  (cytosol)
   Genes: ECFDA517_RS14185 and ECFDA517_RS14185

7. succinate-semialdehyde dehydrogenase (NAD), reversible (SSALxr), EC 1.2.1.16, 1.2.1.24
   H2O + NAD+ + Succinic semialdehyde <=> 2 H+ + NADH + Succinate  (cytosol)
   Genes: ECFDA517_RS12285

8. succinate-semialdehyde dehydrogenase (NADP), reversible (SSALyr), EC 1.2.1.16
   H2O + NADP+ + Succinic semialdehyde <=> 2 H+ + NADPH + Succinate  (cytosol)
   Genes: ECFDA517_RS19960

Genes: ECFDA517_RS26615, ECFDA517_RS18190, ECFDA517_RS13615, ECFDA517_RS02235, ECFDA517_RS14185, ECFDA517_RS12285, ECFDA517_RS19960